A KEGG organism pathway
Organism: Rhizorhabdus wittichii DC-6 (Prokaryotes > Bacteria > Alphaproteobacteria > Rhizorhabdus) (part 2 of 3)
Genes are placed on KEGG's reference pathway by orthology. The organism may not use every step.

Further reactions:
  3-Hydroxypropionyl-CoA <=> Propenoyl-CoA. 3-Hydroxypropionyl-CoA <=> Propenoyl-CoA + H2O (R03045, EC 4.2.1.17). Catalysed by enoyl-CoA hydratase: HY78_16570, HY78_23415.
  2-Methylfumaryl-CoA <=> 3-Methylfumaryl-CoA (R09283, EC 5.4.1.3). Catalysed by 2-methylfumaryl-CoA isomerase: HY78_18265.
  Crotonoyl-CoA <=> (S)-3-Hydroxybutanoyl-CoA. (S)-3-Hydroxybutanoyl-CoA <=> Crotonoyl-CoA + H2O (R03026, EC 4.2.1.17). Catalysed by enoyl-CoA hydratase: HY78_16570, HY78_23415.
  (S)-3-Hydroxybutanoyl-CoA <=> Acetoacetyl-CoA. (S)-3-Hydroxybutanoyl-CoA + NAD+ <=> Acetoacetyl-CoA + NADH + H+ (R01975, EC 1.1.1.35). Catalysed by 3-hydroxyacyl-CoA dehydrogenase: HY78_05265, HY78_21465, HY78_22555, HY78_26505.
  Oxaloacetate + Acetyl-CoA <=> Citrate. Citrate + CoA <=> Acetyl-CoA + H2O + Oxaloacetate (R00351, EC 2.3.3.1, 2.3.3.5). Catalysed by citrate synthase: HY78_09495, HY78_30045; 2-methylcitrate synthase: HY78_00735.
  Isocitrate <=> Oxalosuccinate. Isocitrate + NADP+ <=> Oxalosuccinate + NADPH + H+ (R01899, EC 1.1.1.42). Catalysed by isocitrate dehydrogenase: HY78_25800.
  Oxalosuccinate <=> 2-Oxoglutarate. Oxalosuccinate <=> 2-Oxoglutarate + CO2 (R00268, EC 1.1.1.42). Catalysed by isocitrate dehydrogenase: HY78_25800.
  2-Oxoglutarate <=> L-Glutamate. L-Glutamate + NADP+ + H2O <=> 2-Oxoglutarate + Ammonia + NADPH + H+ (R00248, EC 1.4.1.13, 1.4.1.4). Catalysed by glutamate dehydrogenase (NADP+): HY78_19920, HY78_26000; glutamate synthase (NADPH) large chain: HY78_23370, HY78_26830; glutamate synthase (NADPH) small chain: HY78_23360, gltD (HY78_26835).
  5-Oxopentanoate <=> Glutarate. 5-Oxopentanoate + NAD+ + H2O <=> Glutarate + NADH + H+ (R02401, EC 1.2.1.20). Catalysed by succinate-semialdehyde dehydrogenase / glutarate-semialdehyde dehydrogenase: HY78_10240, gabD (HY78_10370), gabD (HY78_22050).
  Glutaryl-CoA <=> Crotonoyl-CoA. Glutaryl-CoA + Electron-transferring flavoprotein <=> Crotonoyl-CoA + Reduced electron-transferring flavoprotein + CO2 (R02488, EC 1.3.8.6). Catalysed by glutaryl-CoA dehydrogenase: HY78_22585.
  L-Pipecolate <=> (S)-2,3,4,5-Tetrahydropyridine-2-carboxylate. (S)-2,3,4,5-Tetrahydropyridine-2-carboxylate <=> L-Pipecolate (R08414). Catalysed by L-pipecolate oxidase: HY78_16965.
  L-2-Aminoadipate 6-semialdehyde <=> L-2-Aminoadipate (R13037). Catalysed by L-aminoadipate-semialdehyde dehydrogenase: HY78_16970.
  5,10-Methylenetetrahydromethanopterin <=> 5-Methyl-5,6,7,8-tetrahydromethanopterin. 5,10-Methylenetetrahydromethanopterin + Reduced coenzyme F420 <=> 5-Methyl-5,6,7,8-tetrahydromethanopterin + Coenzyme F420 (R04464, EC 1.5.98.2). Catalysed by 5,10-methylenetetrahydromethanopterin reductase: HY78_07885, HY78_23075.
  Acetate <=> Acetyl-CoA. ATP + Acetate + CoA <=> AMP + Diphosphate + Acetyl-CoA (R00235, EC 6.2.1.1). Catalysed by acetyl-CoA synthetase: HY78_06900, HY78_07975, HY78_23255, HY78_28895.
  10-Formyltetrahydrofolate <=> 5,10-Methenyltetrahydrofolate. 5,10-Methenyltetrahydrofolate + H2O <=> 10-Formyltetrahydrofolate + H+ (R01655, EC 3.5.4.9). Catalysed by methylenetetrahydrofolate dehydrogenase (NADP+) / methenyltetrahydrofolate cyclohydrolase: HY78_11135, HY78_15195, HY78_21820.
  5,10-Methenyltetrahydrofolate <=> 5,10-Methylenetetrahydrofolate. 5,10-Methylenetetrahydrofolate + NADP+ <=> 5,10-Methenyltetrahydrofolate + NADPH (R01220, EC 1.5.1.5). Catalysed by methylenetetrahydrofolate dehydrogenase (NADP+) / methenyltetrahydrofolate cyclohydrolase: HY78_11135, HY78_15195, HY78_21820.
  5,10-Methylenetetrahydrofolate <=> 5-Methyltetrahydrofolate. 5-Methyltetrahydrofolate + NAD+ <=> 5,10-Methylenetetrahydrofolate + NADH + H+ (R07168, EC 1.5.1.54). Catalysed by methylenetetrahydrofolate reductase (NADH): HY78_13510.
  E-Phenylitaconyl-CoA <=> (2S)-[(R)-Hydroxy(phenyl)methyl]succinyl-CoA. E-Phenylitaconyl-CoA + H2O <=> (2S)-[(R)-Hydroxy(phenyl)methyl]succinyl-CoA (R05599, EC 4.2.1.180). Catalysed by (E)-benzylidenesuccinyl-CoA hydratase: HY78_16425.
  Maleamate <=> Maleic acid. Maleic acid + Ammonia <=> Maleamate + H2O (R03540, EC 3.5.1.107). Catalysed by maleamate amidohydrolase: HY78_17700.
  Maleic acid <=> Fumarate (R01087, EC 5.2.1.1). Catalysed by maleate isomerase: HY78_22540.
  (2R)-3-Sulfolactate <=> 3-Sulfopyruvate. (2R)-3-Sulfolactate + NAD+ <=> 3-Sulfopyruvate + NADH + H+ (R07136, EC 1.1.1.37). Catalysed by malate dehydrogenase: HY78_20070.
  L-Aspartate <=> 4-Phospho-L-aspartate. ATP + L-Aspartate <=> ADP + 4-Phospho-L-aspartate (R00480, EC 2.7.2.4). Catalysed by aspartate kinase: HY78_02795.
  4-Phospho-L-aspartate <=> L-Aspartate 4-semialdehyde. L-Aspartate 4-semialdehyde + Orthophosphate + NADP+ <=> 4-Phospho-L-aspartate + NADPH + H+ (R02291, EC 1.2.1.11). Catalysed by aspartate-semialdehyde dehydrogenase: HY78_12190.
  p-Cumate <=> cis-2,3-Dihydroxy-2,3-dihydro-p-cumate. p-Cumate + Oxygen + NADH + H+ <=> cis-2,3-Dihydroxy-2,3-dihydro-p-cumate + NAD+ (R05247, EC 1.14.12.25). Catalysed by p-cumate 2,3-dioxygenase subunit alpha: HY78_16795; p-cumate 2,3-dioxygenase subunit beta: HY78_16800; p-cumate 2,3-dioxygenase ferredoxin component: HY78_21670.
  cis-2,3-Dihydroxy-2,3-dihydro-p-cumate <=> 2,3-Dihydroxy-p-cumate. cis-2,3-Dihydroxy-2,3-dihydro-p-cumate + NAD+ <=> 2,3-Dihydroxy-p-cumate + NADH + H+ (R05240, EC 1.3.1.58). Catalysed by 2,3-dihydroxy-2,3-dihydro-p-cumate dehydrogenase: HY78_16810.
  2,3-Dihydroxy-p-cumate <=> 2-Hydroxy-3-carboxy-6-oxo-7-methylocta-2,4-dienoate. 2,3-Dihydroxy-p-cumate + Oxygen <=> 2-Hydroxy-3-carboxy-6-oxo-7-methylocta-2,4-dienoate (R05248, EC 1.13.11.-). Catalysed by 2,3-dihydroxy-p-cumate/2,3-dihydroxybenzoate 3,4-dioxygenase: HY78_16805.
  Cyclohexane-1-carboxylate <=> Cyclohexane-1-carbonyl-CoA. Cyclohexane-1-carboxylate + CoA + ATP <=> Cyclohexane-1-carbonyl-CoA + AMP + Diphosphate (R05620, EC 6.2.1.-). Catalysed by cyclohexanecarboxylate-CoA ligase: HY78_17880.
  2-Hydroxycyclohexane-1-carbonyl-CoA <=> 2-Oxocyclohexane-1-carbonyl-CoA. 2-Hydroxycyclohexane-1-carbonyl-CoA + NAD+ <=> 2-Oxocyclohexane-1-carbonyl-CoA + NADH + H+ (R05582, EC 1.1.1.-). Catalysed by 2-hydroxycyclohexanecarboxyl-CoA dehydrogenase: HY78_14240, HY78_14985, HY78_26210.
  3-Oxopropanoate <=> Acetyl-CoA. 3-Oxopropanoate + CoA + NAD+ <=> Acetyl-CoA + CO2 + NADH + H+ (R00705, EC 1.2.1.18, 1.2.1.27). Catalysed by malonate-semialdehyde dehydrogenase (acetylating) / methylmalonate-semialdehyde dehydrogenase: HY78_17315, HY78_23395.
  3-Oxopropanoate <=> Acetyl-CoA. 3-Oxopropanoate + CoA + NADP+ <=> Acetyl-CoA + CO2 + NADPH + H+ (R00706, EC 1.2.1.18). Catalysed by malonate-semialdehyde dehydrogenase (acetylating) / methylmalonate-semialdehyde dehydrogenase: HY78_17315, HY78_23395.
  D-Fructose 6-phosphate <=> D-Fructose 1,6-bisphosphate. ATP + D-Fructose 6-phosphate <=> ADP + D-Fructose 1,6-bisphosphate (R00756, EC 2.7.1.11). Catalysed by 6-phosphofructokinase 2: HY78_24725; ATP-dependent phosphofructokinase / diphosphate-dependent phosphofructokinase: HY78_10415.
  Oxaloacetate <=> Phosphoenolpyruvate. ATP + Oxaloacetate <=> ADP + Phosphoenolpyruvate + CO2 (R00341, EC 4.1.1.49). Catalysed by phosphoenolpyruvate carboxykinase (ATP): HY78_24815, HY78_26080.
  Nitrite <=> Nitric oxide. Nitric oxide + H2O + Ferricytochrome c <=> Nitrite + Ferrocytochrome c + H+ (R00783, EC 1.7.2.1). Catalysed by nitrite reductase (NO-forming): HY78_16620.
  Nitrite <=> Nitric oxide. Nitric oxide + H2O + Oxidized azurin <=> Nitrite + Reduced azurin + H+ (R00785, EC 1.7.2.1). Catalysed by nitrite reductase (NO-forming): HY78_16620.
  Thiosulfate <=> Sulfate. Thiosulfate + 5 H2O + 8 Ferricytochrome c <=> 2 Sulfate + 8 Ferrocytochrome c + 10 H+ (R10151). Catalysed by sulfur-oxidizing protein SoxY: HY78_23270.
  Anthranilate <=> Catechol. Anthranilate + Oxygen + NADH + H+ <=> Catechol + Ammonia + CO2 + NAD+ (R00823, EC 1.14.12.1). Catalysed by anthranilate 1,2-dioxygenase large subunit: HY78_22210.
  Anthranilate <=> Catechol. Anthranilate + Oxygen + NADPH + H+ <=> Catechol + Ammonia + CO2 + NADP+ (R00825, EC 1.14.12.1). Catalysed by anthranilate 1,2-dioxygenase large subunit: HY78_22210.
  Salicylate <=> 2,5-Dihydroxybenzoate. Salicylate + NADH + Oxygen + H+ <=> 2,5-Dihydroxybenzoate + NAD+ + H2O (R07709, EC 1.14.13.172). Catalysed by salicylate 5-hydroxylase large subunit: HY78_10295; salicylate 5-hydroxylase small subunit: HY78_10290, HY78_22215.
  Salicylate <=> 2,5-Dihydroxybenzoate. Salicylate + NADPH + Oxygen + H+ <=> 2,5-Dihydroxybenzoate + NADP+ + H2O (R07710, EC 1.14.13.172). Catalysed by salicylate 5-hydroxylase large subunit: HY78_10295; salicylate 5-hydroxylase small subunit: HY78_10290, HY78_22215.
  Nitric oxide <=> Nitrous oxide. 2 Nitric oxide + 2 Ferrocytochrome c + 2 H+ <=> Nitrous oxide + 2 Ferricytochrome c + H2O (R00294, EC 1.7.2.5). Catalysed by nitric oxide reductase subunit B: HY78_02070, HY78_28295.
  Acetaldehyde <=> Acetate. Acetaldehyde + NAD+ + H2O <=> Acetate + NADH + H+ (R00710, EC 1.2.1.3). Catalysed by aldehyde dehydrogenase (NAD+): HY78_15620, HY78_17495, HY78_21515, HY78_26190.
  Acetaldehyde <=> Acetate. Acetaldehyde + NADP+ + H2O <=> Acetate + NADPH + H+ (R00711, EC 1.2.1.-). Catalysed by aldehyde dehydrogenase: HY78_23180, HY78_28100.
  Glycolate <=> Glyoxylate. Glycolate + Oxygen <=> Glyoxylate + Hydrogen peroxide (R00475, EC 1.1.3.15). Catalysed by glycolate dehydrogenase FAD-linked subunit: HY78_21560; glycolate dehydrogenase FAD-binding subunit: HY78_21555; glycolate dehydrogenase iron-sulfur subunit: HY78_21550.
  Glycolate <=> Glyoxylate. Glycolate + Acceptor <=> Glyoxylate + Reduced acceptor (R00476, EC 1.1.99.14). Catalysed by glycolate dehydrogenase FAD-linked subunit: HY78_21560; glycolate dehydrogenase FAD-binding subunit: HY78_21555; glycolate dehydrogenase iron-sulfur subunit: HY78_21550.
  Glycolate <=> Glyoxylate. Glycolate + NAD+ <=> Glyoxylate + NADH + H+ (R00717, EC 1.1.1.26). Catalysed by glyoxylate reductase: HY78_02330.
  Succinate + 2-Hydroxy-2,4-pentadienoate <=> 2-Hydroxy-6-oxonona-2,4-diene-1,9-dioate. 2-Hydroxy-2,4-pentadienoate + Succinate <=> 2-Hydroxy-6-oxonona-2,4-diene-1,9-dioate + H2O (R02603, EC 3.7.1.14). Catalysed by 2-hydroxy-6-oxonona-2,4-dienedioate hydrolase: HY78_22250.
  Fumarate + Acetoacetate <=> 4-Fumarylacetoacetate. Acetoacetate + Fumarate <=> 4-Fumarylacetoacetate + H2O (R01364, EC 3.7.1.2). Catalysed by fumarylacetoacetase: HY78_04910, HY78_17160.
  (S)-Malate <=> Glyoxylate. (S)-Malate + CoA <=> Acetyl-CoA + H2O + Glyoxylate (R00472, EC 2.3.3.9). Catalysed by malate synthase: HY78_05045.
  Pyruvate <=> Phosphoenolpyruvate. ATP + Pyruvate <=> ADP + Phosphoenolpyruvate (R00200, EC 2.7.1.40). Catalysed by pyruvate kinase: HY78_09965.
  Phosphoenolpyruvate <=> Enolpyruvoyl-2-diphospho-5'-guanosine. Phosphoenolpyruvate + GTP <=> Enolpyruvoyl-2-diphospho-5'-guanosine + Diphosphate (R12646, EC 2.7.7.105). Catalysed by 2-phospho-L-lactate/phosphoenolpyruvate guanylyltransferase: HY78_26030.
  Enolpyruvoyl-2-diphospho-5'-guanosine + 7,8-Didemethyl-8-hydroxy-5-deazariboflavin <=> Dehydro coenzyme F420-0. Enolpyruvoyl-2-diphospho-5'-guanosine + 7,8-Didemethyl-8-hydroxy-5-deazariboflavin <=> GMP + Dehydro coenzyme F420-0 (R12648, EC 2.7.8.28). Catalysed by LPPG:FO 2-phospho-L-lactate transferase: HY78_26025.
  Pyruvate <=> Acetyl-CoA. Pyruvate + CoA + NAD+ <=> Acetyl-CoA + CO2 + NADH + H+ (R00209, EC 1.2.1.104). Catalysed by pyruvate dehydrogenase E1 component subunit alpha: HY78_20445; pyruvate dehydrogenase E1 component subunit beta: HY78_20440; pyruvate dehydrogenase E1 component: HY78_20745; dihydrolipoyl dehydrogenase: HY78_19745, HY78_20090, HY78_22800; pyruvate dehydrogenase E2 component (dihydrolipoyllysine-residue acetyltransferase): HY78_14185, HY78_21315.
  Pyruvate + Succinate semialdehyde <=> 2,4-Dihydroxyhept-2-enedioate. Succinate semialdehyde + Pyruvate <=> 2,4-Dihydroxyhept-2-enedioate (R01647, EC 4.1.2.52). Catalysed by 4-hydroxy-2-oxoheptanedioate aldolase: HY78_10140, HY78_22150.
  Succinate semialdehyde <=> Succinate. Succinate semialdehyde + NAD+ + H2O <=> Succinate + NADH + H+ (R00713, EC 1.2.1.16). Catalysed by succinate-semialdehyde dehydrogenase / glutarate-semialdehyde dehydrogenase: HY78_10240, gabD.
  Succinate semialdehyde <=> Succinate. Succinate semialdehyde + NADP+ + H2O <=> Succinate + NADPH + H+ (R00714, EC 1.2.1.16, 1.2.1.79). Catalysed by succinate-semialdehyde dehydrogenase / glutarate-semialdehyde dehydrogenase: HY78_10240, gabD.
  (S)-3-Hydroxybutanoyl-CoA <=> Acetoacetyl-CoA. (S)-3-Hydroxybutanoyl-CoA + NADP+ <=> Acetoacetyl-CoA + NADPH + H+ (R01976, EC 1.1.1.157). Catalysed by 3-hydroxybutyryl-CoA dehydrogenase: HY78_11000, HY78_18160, HY78_18240, HY78_22945, HY78_23020.
  4-Methylcatechol <=> 3-Methyl-cis,cis-hexadienedioate. 4-Methylcatechol + Oxygen <=> 3-Methyl-cis,cis-hexadienedioate (R05299, EC 1.13.11.1). Catalysed by catechol 1,2-dioxygenase: HY78_21630.
  3-Methyl-cis,cis-hexadienedioate <=> 3-Methylmuconolactone (R09229, EC 5.5.1.1). Catalysed by muconate cycloisomerase: HY78_21640, HY78_29510.
  Oxaloacetate + Glycine <=> Glyoxylate + L-Aspartate. Glycine + Oxaloacetate <=> Glyoxylate + L-Aspartate (R00373, EC 2.6.1.35). Catalysed by glycine---oxaloacetate transaminase: HY78_29925.
  L-Glutamate <=> L-Glutamine. 2 L-Glutamate + NADP+ <=> L-Glutamine + 2-Oxoglutarate + NADPH + H+ (R00114, EC 1.4.1.13). Catalysed by glutamate synthase (NADPH) large chain: HY78_23370, HY78_26830; glutamate synthase (NADPH) small chain: HY78_23360, gltD.
  L-Glutamate <=> 2-Oxoglutarate. L-Glutamate + NAD+ + H2O <=> 2-Oxoglutarate + Ammonia + NADH + H+ (R00243, EC 1.4.1.2). Catalysed by glutamate dehydrogenase: HY78_02225.
  2-Oxoglutarate <=> Succinyl-CoA. 2-Oxoglutarate + CoA + NAD+ <=> Succinyl-CoA + CO2 + NADH + H+ (R08549, EC 1.2.1.105). Catalysed by 2-oxoglutarate dehydrogenase E1 component: HY78_20080; dihydrolipoyl dehydrogenase: HY78_19745, HY78_20090, HY78_22800; 2-oxoglutarate dehydrogenase E2 component (dihydrolipoamide succinyltransferase): HY78_20085, HY78_22890.
  L-Glutamate <=> L-Glutamyl-tRNA(Glu). tRNA(Glu) + L-Glutamate + ATP <=> L-Glutamyl-tRNA(Glu) + Diphosphate + AMP (R05578, EC 6.1.1.17). Catalysed by glutamyl-tRNA synthetase: HY78_09490, HY78_13320.
  (S)-4-Amino-5-oxopentanoate <=> 5-Aminolevulinate. 5-Aminolevulinate <=> (S)-4-Amino-5-oxopentanoate (R02272, EC 5.4.3.8). Catalysed by glutamate-1-semialdehyde 2,1-aminomutase: HY78_03570.
  5-Aminolevulinate <=> Porphobilinogen. 2 5-Aminolevulinate <=> Porphobilinogen + 2 H2O (R00036, EC 4.2.1.24). Catalysed by porphobilinogen synthase: HY78_21130.
  Porphobilinogen <=> Hydroxymethylbilane. 4 Porphobilinogen + H2O <=> Hydroxymethylbilane + 4 Ammonia (R00084, EC 2.5.1.61). Catalysed by hydroxymethylbilane synthase: HY78_15915.
  Hydroxymethylbilane <=> Uroporphyrinogen III. Hydroxymethylbilane <=> Uroporphyrinogen III + H2O (R03165, EC 4.2.1.75). Catalysed by uroporphyrinogen-III synthase: HY78_15910.
  Uroporphyrinogen III <=> Precorrin 2. 2 S-Adenosyl-L-methionine + Uroporphyrinogen III <=> 2 S-Adenosyl-L-homocysteine + Precorrin 2 (R03194, EC 2.1.1.107). Catalysed by uroporphyrin-III C-methyltransferase / precorrin-2 dehydrogenase / sirohydrochlorin ferrochelatase: HY78_11200; uroporphyrin-III C-methyltransferase: HY78_03875, HY78_17035.
  Precorrin 2 <=> Sirohydrochlorin. Precorrin 2 + NAD+ <=> Sirohydrochlorin + NADH + H+ (R03947, EC 1.3.1.76). Catalysed by uroporphyrin-III C-methyltransferase / precorrin-2 dehydrogenase / sirohydrochlorin ferrochelatase: HY78_11200.
  Isocitrate <=> Glyoxylate. Isocitrate <=> Succinate + Glyoxylate (R00479, EC 4.1.3.1). Catalysed by isocitrate/methylisocitrate lyase: HY78_10860.
  3-Phospho-D-glycerate <=> 3-Phosphonooxypyruvate. 3-Phospho-D-glycerate + NAD+ <=> 3-Phosphonooxypyruvate + NADH + H+ (R01513, EC 1.1.1.95). Catalysed by D-3-phosphoglycerate dehydrogenase / 2-oxoglutarate reductase: HY78_01710.
  D-Fructose 6-phosphate <=> D-Fructose 1,6-bisphosphate. Diphosphate + D-Fructose 6-phosphate <=> Orthophosphate + D-Fructose 1,6-bisphosphate (R00764, EC 2.7.1.90). Catalysed by ATP-dependent phosphofructokinase / diphosphate-dependent phosphofructokinase: HY78_10415.
  D-Ribose 5-phosphate <=> 5-Phospho-alpha-D-ribose 1-diphosphate. ATP + D-Ribose 5-phosphate <=> AMP + 5-Phospho-alpha-D-ribose 1-diphosphate (R01049, EC 2.7.6.1). Catalysed by ribose-phosphate pyrophosphokinase: HY78_08255, HY78_13325, HY78_24700, HY78_28245.
  L-Serine <=> O-Acetyl-L-serine. L-Serine + Acetyl-CoA <=> O-Acetyl-L-serine + CoA (R00586, EC 2.3.1.30). Catalysed by serine O-acetyltransferase: HY78_03035, HY78_06345.
  Hydrogen sulfide + O-Acetyl-L-serine <=> Acetate + L-Cysteine. O-Acetyl-L-serine + Hydrogen sulfide <=> L-Cysteine + Acetate (R00897, EC 2.5.1.47). Catalysed by cysteine synthase: HY78_04435, HY78_20525.
  L-Serine <=> 5,10-Methylenetetrahydromethanopterin. L-Serine + 5,6,7,8-Tetrahydromethanopterin <=> 5,10-Methylenetetrahydromethanopterin + Glycine + H2O (R09099, EC 2.1.2.1). Catalysed by glycine hydroxymethyltransferase: glyA.
  2-Phospho-D-glycerate <=> 3-Phospho-D-glycerate (R01518, EC 5.4.2.11). Catalysed by 2,3-bisphosphoglycerate-dependent phosphoglycerate mutase: gpmA (HY78_09900); 2,3-bisphosphoglycerate-dependent phosphoglycerate mutase: HY78_29550.
  alpha-D-Glucose 6-phosphate <=> beta-D-Fructose 6-phosphate (R02740, EC 5.3.1.9). Catalysed by glucose-6-phosphate isomerase: HY78_11895.
  Toluate <=> cis-1,2-Dihydroxy-4-methylcyclohexa-3,5-diene-1-carboxylate. Toluate + Oxygen + NADPH + H+ <=> cis-1,2-Dihydroxy-4-methylcyclohexa-3,5-diene-1-carboxylate + NADP+ (R05291, EC 1.14.12.-). Catalysed by benzoate/toluate 1,2-dioxygenase subunit alpha: HY78_12345; benzoate/toluate 1,2-dioxygenase subunit beta: HY78_12340.
  cis-1,2-Dihydroxy-4-methylcyclohexa-3,5-diene-1-carboxylate <=> 4-Methylcatechol. cis-1,2-Dihydroxy-4-methylcyclohexa-3,5-diene-1-carboxylate + NADP+ <=> 4-Methylcatechol + CO2 + NADPH + H+ (R05293, EC 1.3.1.67). Catalysed by dihydroxycyclohexadiene carboxylate dehydrogenase: benD.
  Homogentisate <=> 4-Maleylacetoacetate. Homogentisate + Oxygen <=> 4-Maleylacetoacetate (R02519, EC 1.13.11.5). Catalysed by homogentisate 1,2-dioxygenase: HY78_04905, HY78_22015.
  4-Maleylacetoacetate <=> 4-Fumarylacetoacetate (R03181, EC 5.2.1.2). Catalysed by maleylacetoacetate isomerase: HY78_08435, HY78_10285.
  Benzene-1,2,4-triol <=> 2-Maleylacetate. Benzene-1,2,4-triol + Oxygen <=> 2-Maleylacetate (R03891, EC 1.13.11.37). Catalysed by hydroxyquinol 1,2-dioxygenase: HY78_16675.
  Benzene-1,2,4-triol <=> 3-Hydroxy-cis,cis-muconate. Benzene-1,2,4-triol + Oxygen <=> 3-Hydroxy-cis,cis-muconate (R04061, EC 1.13.11.37). Catalysed by hydroxyquinol 1,2-dioxygenase: HY78_16675.
  2,5-Dihydroxybenzoate <=> Maleylpyruvate. 2,5-Dihydroxybenzoate + Oxygen <=> Maleylpyruvate (R02656, EC 1.13.11.4). Catalysed by gentisate 1,2-dioxygenase: HY78_10280, HY78_22600.
  3-Fumarylpyruvate <=> Fumarate + Pyruvate. 3-Fumarylpyruvate + H2O <=> Fumarate + Pyruvate (R01085, EC 3.7.1.20, 3.7.1.5). Catalysed by acylpyruvate hydrolase: HY78_03585; fumarylpyruvate hydrolase: HY78_10275.
  4-Hydroxybenzoate <=> Phenol. 4-Hydroxybenzoate <=> Phenol + CO2 (R01238, EC 4.1.1.61). Catalysed by flavin prenyltransferase: HY78_17980, HY78_22185.
  Formate <=> CO2. Formate + NAD+ <=> H+ + CO2 + NADH (R00519, EC 1.17.1.9). Catalysed by formate dehydrogenase major subunit: HY78_19185; formate dehydrogenase iron-sulfur subunit: HY78_19180; formate dehydrogenase subunit delta: HY78_19190; formate dehydrogenase subunit gamma: HY78_19175.
  4-Hydroxybenzoate <=> 4-Hydroxybenzoyl-CoA. 4-Hydroxybenzoyl-CoA + H2O <=> 4-Hydroxybenzoate + CoA (R01301, EC 3.1.2.23). Catalysed by 4-hydroxybenzoyl-CoA thioesterase: HY78_22590.
  Benzoate <=> Benzoyl-CoA. ATP + Benzoate + CoA <=> AMP + Diphosphate + Benzoyl-CoA (R01422, EC 6.2.1.25). Catalysed by benzoate-CoA ligase: HY78_22550.
  2,3-Dihydroxybenzoate <=> 3-Carboxy-2-hydroxymuconate semialdehyde. 2,3-Dihydroxybenzoate + Oxygen <=> 3-Carboxy-2-hydroxymuconate semialdehyde (R01507, EC 1.13.11.14). Catalysed by 2,3-dihydroxy-p-cumate/2,3-dihydroxybenzoate 3,4-dioxygenase: HY78_16805.
  Benzoate <=> (1R,6S)-1,6-Dihydroxycyclohexa-2,4-diene-1-carboxylate. Benzoate + NADPH + H+ + Oxygen <=> (1R,6S)-1,6-Dihydroxycyclohexa-2,4-diene-1-carboxylate + NADP+ (R05622, EC 1.14.12.10). Catalysed by benzoate/toluate 1,2-dioxygenase subunit alpha: HY78_12345; benzoate/toluate 1,2-dioxygenase subunit beta: HY78_12340.
  Methylamine <=> Formaldehyde. Methylamine + H2O + 2 Amicyanin <=> Formaldehyde + Ammonia + 2 Reduced amicyanin + 2 H+ (R00606, EC 1.4.9.1). Catalysed by methylamine dehydrogenase light chain: HY78_09300; methylamine dehydrogenase heavy chain: HY78_09285.
  S-(Hydroxymethyl)glutathione <=> S-Formylglutathione. S-(Hydroxymethyl)glutathione + NAD+ <=> S-Formylglutathione + NADH + H+ (R06983, EC 1.1.1.284). Catalysed by S-(hydroxymethyl)glutathione dehydrogenase / alcohol dehydrogenase: HY78_15070, HY78_15615, HY78_20680.
  S-Formylglutathione <=> Formate. S-Formylglutathione + H2O <=> Formate + Glutathione (R00527, EC 3.1.2.12). Catalysed by S-formylglutathione hydrolase: HY78_20690.
  L-Aspartate 4-semialdehyde <=> (2S,4S)-4-Hydroxy-2,3,4,5-tetrahydrodipicolinate. L-Aspartate 4-semialdehyde + Pyruvate <=> (2S,4S)-4-Hydroxy-2,3,4,5-tetrahydrodipicolinate + H2O (R10147, EC 4.3.3.7). Catalysed by 4-hydroxy-tetrahydrodipicolinate synthase: HY78_22040, HY78_24110.
  2-Oxohept-3-enedioate <=> 2,4-Dihydroxyhept-2-enedioate. 2-Oxohept-3-enedioate + H2O <=> 2,4-Dihydroxyhept-2-enedioate (R04132, EC 4.2.1.-). Catalysed by 2-oxo-hept-3-ene-1,7-dioate hydratase: HY78_10135.
  Pimeloyl-CoA <=> 6-Carboxyhex-2-enoyl-CoA. Pimeloyl-CoA + NAD+ <=> 6-Carboxyhex-2-enoyl-CoA + NADH + H+ (R05311, EC 1.3.1.62). Catalysed by pimeloyl-CoA dehydrogenase large subunit: HY78_26530; pimeloyl-CoA dehydrogenase small subunit: HY78_26525.
  3-Hydroxypimeloyl-CoA <=> 3-Oxopimeloyl-CoA. 3-Hydroxypimeloyl-CoA + NAD+ <=> 3-Oxopimeloyl-CoA + NADH + H+ (R05305, EC 1.1.1.35). Catalysed by 3-hydroxyacyl-CoA dehydrogenase: HY78_05265, HY78_21465, HY78_22555, HY78_26505.
  3-Oxopimeloyl-CoA <=> Glutaryl-CoA. 3-Oxopimeloyl-CoA + CoA <=> Glutaryl-CoA + Acetyl-CoA (R05586, EC 2.3.1.16). Catalysed by acetyl-CoA acyltransferase: HY78_05270, HY78_15515, HY78_18140, HY78_22745.
  Ammonia <=> L-Glutamine. ATP + L-Glutamate + Ammonia <=> ADP + Orthophosphate + L-Glutamine (R00253, EC 6.3.1.2). Catalysed by glutamine synthetase: HY78_00270, HY78_17250.
  Acrylic acid <=> Propenoyl-CoA. Acetyl-CoA + Acrylic acid <=> Acetate + Propenoyl-CoA (R05509, EC 2.8.3.12). Catalysed by glutaconate CoA-transferase, subunit B: HY78_09070, HY78_15160.
  Acrylic acid <=> Acrylamide. Acrylic acid + Ammonia <=> Acrylamide + H2O (R05551, EC 3.5.1.4). Catalysed by amidase: HY78_03165, HY78_09320, HY78_09970, HY78_12405, HY78_17340, HY78_21915, HY78_22965.
  3'-Phosphoadenylyl sulfate <=> Adenylyl sulfate. 3'-Phosphoadenylyl sulfate + H2O <=> Adenylyl sulfate + Orthophosphate (R00508, EC 3.1.3.7). Catalysed by 3'(2'), 5'-bisphosphate nucleotidase: HY78_08835.
  O-Succinyl-L-homoserine + Hydrogen sulfide <=> L-Homocysteine + Succinate (R01288, EC 2.5.1.48, 2.5.1.-). Catalysed by cystathionine gamma-synthase: HY78_09785, HY78_28380; O-succinylhomoserine sulfhydrylase: HY78_20585.
  Hydrogen sulfide <=> Polysulfide. n Hydrogen sulfide + n Quinone <=> Polysulfide + n Hydroquinone (R10152, EC 1.8.5.4). Catalysed by sulfide:quinone oxidoreductase: HY78_05645, HY78_24745.
  3-Oxoadipate <=> 2-Maleylacetate. 3-Oxoadipate + NAD+ <=> 2-Maleylacetate + NADH + H+ (R02988, EC 1.3.1.32). Catalysed by maleylacetate reductase: HY78_07925, HY78_08160, HY78_28870, HY78_28940.
  3-Oxoadipate <=> 2-Maleylacetate. 3-Oxoadipate + NADP+ <=> 2-Maleylacetate + NADPH + H+ (R02989, EC 1.3.1.32). Catalysed by maleylacetate reductase: HY78_07925, HY78_08160, HY78_28870, HY78_28940.
  Methanethiol <=> Dimethyl sulfide. S-Adenosyl-L-methionine + Methanethiol <=> S-Adenosyl-L-homocysteine + Dimethyl sulfide (R11546, EC 2.1.1.334). Catalysed by methanethiol S-methyltransferase: HY78_28265.
  Anthraniloyl-CoA <=> 2-Amino-5-oxocyclohex-1-enecarbonyl-CoA. Anthraniloyl-CoA + Oxygen + 2 NADH + 2 H+ <=> 2-Amino-5-oxocyclohex-1-enecarbonyl-CoA + H2O + 2 NAD+ (R03998, EC 1.14.13.40). Catalysed by anthraniloyl-CoA monooxygenase: HY78_22560.
  Anthraniloyl-CoA <=> 2-Amino-5-oxocyclohex-1-enecarbonyl-CoA. Anthraniloyl-CoA + Oxygen + 2 NADPH + 2 H+ <=> 2-Amino-5-oxocyclohex-1-enecarbonyl-CoA + H2O + 2 NADP+ (R03999, EC 1.14.13.40). Catalysed by anthraniloyl-CoA monooxygenase: HY78_22560.
  Thiosulfate <=> Sulfite. Thiosulfate + Cyanide ion <=> Sulfite + Thiocyanate (R01931, EC 2.8.1.1). Catalysed by thiosulfate/3-mercaptopyruvate sulfurtransferase: HY78_05370.
  Parapyruvate <=> Pyruvate. Parapyruvate <=> 2 Pyruvate (R00008, EC 4.1.3.17). Catalysed by 4-hydroxy-4-methyl-2-oxoglutarate aldolase: HY78_10225, HY78_10245, HY78_13195, HY78_13200, HY78_25685.
  D-Glucose 1-phosphate <=> UDP-glucose. UTP + D-Glucose 1-phosphate <=> Diphosphate + UDP-glucose (R00289, EC 2.7.7.9). Catalysed by UTP--glucose-1-phosphate uridylyltransferase: HY78_11190.
  UDP-glucose <=> UDP-glucuronate. UDP-glucose + H2O + 2 NAD+ <=> UDP-glucuronate + 2 NADH + 2 H+ (R00286, EC 1.1.1.22). Catalysed by UDPglucose 6-dehydrogenase: HY78_02640.
  4-Carboxy-4-hydroxy-2-oxoadipate <=> Pyruvate + Oxaloacetate. 4-Carboxy-4-hydroxy-2-oxoadipate <=> Oxaloacetate + Pyruvate (R00350, EC 4.1.3.17). Catalysed by 4-hydroxy-4-methyl-2-oxoglutarate aldolase: HY78_10225, HY78_10245, HY78_13195, HY78_13200, HY78_25685.
  O-Phospho-L-serine <=> L-Serine. O-Phospho-L-serine + H2O <=> L-Serine + Orthophosphate (R00582, EC 3.1.3.3). Catalysed by phosphoserine phosphatase: HY78_23630.
  Ethanol <=> Acetaldehyde. Ethanol + NAD+ <=> Acetaldehyde + NADH + H+ (R00754, EC 1.1.1.1). Catalysed by S-(hydroxymethyl)glutathione dehydrogenase / alcohol dehydrogenase: HY78_15070, HY78_15615, HY78_20680; alcohol dehydrogenase, propanol-preferring: HY78_07785, HY78_24680, HY78_28105.
  D-Fructose 1-phosphate <=> Glycerone phosphate. D-Fructose 1-phosphate <=> Glycerone phosphate + D-Glyceraldehyde (R02568, EC 4.1.2.13). Catalysed by fructose-bisphosphate aldolase, class I: HY78_12475.
  beta-D-Glucose <=> D-Glucono-1,5-lactone. beta-D-Glucose + NAD+ <=> D-Glucono-1,5-lactone + NADH + H+ (R01520, EC 1.1.1.47). Catalysed by glucose 1-dehydrogenase: HY78_23210.
  beta-D-Glucose <=> D-Glucono-1,5-lactone. beta-D-Glucose + NADP+ <=> D-Glucono-1,5-lactone + NADPH + H+ (R01521, EC 1.1.1.47). Catalysed by glucose 1-dehydrogenase: HY78_23210.
  beta-D-Glucose <=> beta-D-Glucose 6-phosphate. ATP + beta-D-Glucose <=> ADP + beta-D-Glucose 6-phosphate (R01600, EC 2.7.1.2). Catalysed by glucokinase: HY78_17460.
  alpha-D-Glucose <=> alpha-D-Glucose 6-phosphate. ATP + alpha-D-Glucose <=> ADP + alpha-D-Glucose 6-phosphate (R01786, EC 2.7.1.2). Catalysed by glucokinase: HY78_17460.
  D-Glucose 1-phosphate <=> alpha-D-Glucose 6-phosphate (R00959, EC 5.4.2.2). Catalysed by phosphoglucomutase: HY78_24000.
  Butanal <=> Butanoyl-CoA. Butanal + CoA + NAD+ <=> Butanoyl-CoA + NADH + H+ (R01172, EC 1.2.1.10). Catalysed by acetaldehyde dehydrogenase: HY78_14955, HY78_17385.
  4-Methoxybenzoate <=> 4-Hydroxybenzoate. 4-Methoxybenzoate + Reduced acceptor + Oxygen <=> 4-Hydroxybenzoate + Formaldehyde + Acceptor + H2O (R01306, EC 1.14.99.15). Catalysed by 4-methoxybenzoate monooxygenase (O-demethylating): HY78_09210.
  Benzoyl phosphate <=> Benzoate. Benzoyl phosphate + H2O <=> Benzoate + Orthophosphate (R01421, EC 3.6.1.7). Catalysed by acylphosphatase: HY78_01185.
  (25S)-3-Oxocholest-4-en-26-oyl-CoA <=> 3-Oxocholest-4,24-dien-26-oyl-CoA. (25S)-3-Oxocholest-4-en-26-oyl-CoA + Acceptor <=> 3-Oxocholest-4,24-dien-26-oyl-CoA + Reduced acceptor (R13463, EC 1.3.99.-). Catalysed by 3-oxocholest-4-en-26-oyl-CoA dehydrogenase alpha subunit: HY78_08965; 3-oxocholest-4-en-26-oyl-CoA dehydrogenase beta subunit: HY78_08955.
  D-Glucuronate <=> D-Fructuronate (R01482, EC 5.3.1.12). Catalysed by glucuronate isomerase: HY78_16135.
  Pyridoxamine <=> Pyridoxal. Pyridoxamine + H2O + Oxygen <=> Pyridoxal + Ammonia + Hydrogen peroxide (R01710, EC 1.4.3.5). Catalysed by pyridoxamine 5'-phosphate oxidase: HY78_01260.
  Pyridoxine <=> Pyridoxal. Pyridoxine + Oxygen <=> Pyridoxal + Hydrogen peroxide (R01711, EC 1.4.3.5). Catalysed by pyridoxamine 5'-phosphate oxidase: HY78_01260.
  L-Homoserine <=> O-Phospho-L-homoserine. ATP + L-Homoserine <=> ADP + O-Phospho-L-homoserine (R01771, EC 2.7.1.39). Catalysed by homoserine kinase type II: HY78_12060.
  O-Phospho-L-homoserine <=> L-Threonine. O-Phospho-L-homoserine + H2O <=> L-Threonine + Orthophosphate (R01466, EC 4.2.3.1). Catalysed by threonine synthase: HY78_19505.
  L-Threonine <=> Glycine. L-Threonine <=> Glycine + Acetaldehyde (R00751, EC 4.1.2.48). Catalysed by threonine aldolase: HY78_17930, HY78_20695.
  L-Homoserine <=> L-Aspartate 4-semialdehyde. L-Homoserine + NAD+ <=> L-Aspartate 4-semialdehyde + NADH + H+ (R01773, EC 1.1.1.3). Catalysed by homoserine dehydrogenase: HY78_01465.
  L-Homoserine <=> L-Aspartate 4-semialdehyde. L-Homoserine + NADP+ <=> L-Aspartate 4-semialdehyde + NADPH + H+ (R01775, EC 1.1.1.3). Catalysed by homoserine dehydrogenase: HY78_01465.
  L-Homoserine <=> O-Succinyl-L-homoserine. Succinyl-CoA + L-Homoserine <=> CoA + O-Succinyl-L-homoserine (R01777, EC 2.3.1.46). Catalysed by homoserine O-acetyltransferase/O-succinyltransferase: HY78_07985, HY78_10465; homoserine O-succinyltransferase/O-acetyltransferase: HY78_23735.
  Testosterone <=> Androstenedione. Testosterone + NAD+ <=> Androstenedione + NADH + H+ (R01836, EC 1.1.1.51). Catalysed by 3(or 17)beta-hydroxysteroid dehydrogenase: HY78_14230, HY78_22845, HY78_22850.
  Androstenedione <=> Androsta-1,4-diene-3,17-dione. Androstenedione + Acceptor <=> Androsta-1,4-diene-3,17-dione + Reduced acceptor (R09884, EC 1.3.99.4). Catalysed by 3-oxosteroid 1-dehydrogenase: HY78_08405, HY78_16385, HY78_16430, HY78_26490.
  Androsta-1,4-diene-3,17-dione <=> 9alpha-Hydroxyandrosta-1,4-diene-3,17-dione. Androsta-1,4-diene-3,17-dione + 2 Reduced ferredoxin + 2 H+ + Oxygen <=> 9alpha-Hydroxyandrosta-1,4-diene-3,17-dione + 2 Oxidized ferredoxin + H2O (R09860, EC 1.14.15.30). Catalysed by 3-ketosteroid 9alpha-monooxygenase subunit A: HY78_09015, HY78_15255, HY78_16435.

Name of this pathway: Microbial metabolism in diverse environments - Rhizorhabdus wittichii DC-6
KEGG pathway sphd01120
